# Mycolic acid biosynthesis - Klebsiella pneumoniae KCTC 2242
KEGG pathway kpo00074
Organism: Klebsiella pneumoniae KCTC 2242 (Prokaryotes > Bacteria > Enterobacteria > Klebsiella)
Genes are placed on KEGG's reference pathway by orthology. The organism may not use every step.
Only part of this genome's gene assignments is listed here.
Class: Metabolism > Lipid metabolism

Mycolic acids are alpha-alkyl, beta-hydroxy long-chain fatty acids, which are essential components of the cell walls of mycobacteria and related bacteria such as Nocardia and Rhodococcus. The structures of mycolic acids are composed of a meromycolic chain and an alpha-branch. Functional groups and carbon chain lengths vary depending on the genus, species and strain levels of bacteria. Corynebacteria also synthesize mycolic acids, called corynomycolic acids, which are shorter and less modified than mycobacterial mycolic acids. In mycobacteria, the biosynthetic pathway starts with de novo synthesis and elongation of fatty acids by FAS I and FAS II, respectively. FAS II products undergo further elongation, desaturation and modification to produce meromycolic acids, while carboxylation of very-long-chain acyl-CoA further elongated by FAS I yields carboxyacyl-CoA (alpha-branch). Mycolic beta-ketoester formed by condensation of the activated meromycolic chain and the carboxylated acyl chain, upon reduction, leads to the mature mycolate, TMM (trehalose monomycolate). Mycolyltransferase (Ag85) then catalyzes the transfer of a mycolate from TMM to the cell wall arabinogalactan and to other TMMs to form mAGP and TDM (trehalose dimycolate), respectively.

Reactions
Malonyl-CoA + Acyl-carrier protein => Malonyl-[acyl-carrier protein]. Malonyl-CoA + Acyl-carrier protein <=> CoA + Malonyl-[acyl-carrier protein] (R01626, EC 2.3.1.39). Catalysed by [acyl-carrier-protein] S-malonyltransferase: KPN2242_08515.
Apo-[acyl-carrier protein] => Acyl-carrier protein. CoA + Apo-[acyl-carrier protein] <=> Adenosine 3',5'-bisphosphate + Acyl-carrier protein (R01625, EC 2.7.8.7). Catalysed by holo-[acyl-carrier protein] synthase: acpS (KPN2242_17510); enterobactin synthetase component D / holo-[acyl-carrier protein] synthase: KPN2242_05865.
